A KEGG organism pathway
Organism: Aureimonas sp. SA4125 (Prokaryotes > Bacteria > Alphaproteobacteria > Aureimonas) (part 5 of 8)
The steps and any description are KEGG's general ones. This genome's genes are matched to them by orthology.

[Reaction sequence 74]
(3) 3'-Phosphoadenylyl sulfate <=> Sulfite. Thioredoxin + 3'-Phosphoadenylyl sulfate <=> Thioredoxin disulfide + Sulfite + Adenosine 3',5'-bisphosphate (R02021, EC 1.8.4.8). Catalysed by phosphoadenosine phosphosulfate reductase: Sa4125_42810.
(4) Sulfite <=> Hydrogen sulfide. Hydrogen sulfide + 3 NADP+ + 3 H2O <=> Sulfite + 3 NADPH + 3 H+ (R00858, EC 1.8.1.2). Catalysed by sulfite reductase (NADPH) hemoprotein beta-component: cysI (Sa4125_42790).

[Reaction sequence 75 (genes listed for only part of it)]
(1) Xanthine <=> Urate. Reaction R02103 (Sa4125_01160, Sa4125_01170, Sa4125_38160, Sa4125_38150, Sa4125_01180), as in step 7 of reaction sequence 19.
(2) Urate <=> 5-Hydroxyisourate. Reaction R02106 or R09514. No gene is listed for this step.
(3) 5-Hydroxyisourate <=> 5-Hydroxy-2-oxo-4-ureido-2,5-dihydro-1H-imidazole-5-carboxylate. 5-Hydroxyisourate + H2O <=> 5-Hydroxy-2-oxo-4-ureido-2,5-dihydro-1H-imidazole-5-carboxylate (R06601, EC 3.5.2.17). Catalysed by 5-hydroxyisourate hydrolase: Sa4125_38170.
(4) 5-Hydroxy-2-oxo-4-ureido-2,5-dihydro-1H-imidazole-5-carboxylate <=> (S)-Allantoin. Reaction R06604. No gene is listed for this step.
(5) (S)-Allantoin <=> Allantoate. (S)-Allantoin + H2O <=> Allantoate (R02425, EC 3.5.2.5). Catalysed by allantoinase: Sa4125_38200.
(6) Allantoate <=> Urea. Allantoate + H2O <=> (S)-Ureidoglycolate + Urea (R02422, EC 3.5.3.4). Catalysed by allantoicase: alc2 (Sa4125_38210).

[Reaction sequence 76 (genes listed for only part of it)]
(1) D-Galactonate <=> 2-Dehydro-3-deoxy-D-galactonate. Reaction R03033. No gene is listed for this step.
(2) 2-Dehydro-3-deoxy-D-galactonate <=> 2-Dehydro-3-deoxy-6-phospho-D-galactonate. ATP + 2-Dehydro-3-deoxy-D-galactonate <=> ADP + 2-Dehydro-3-deoxy-6-phospho-D-galactonate (R03387, EC 2.7.1.58). Catalysed by 2-dehydro-3-deoxygalactonokinase: Sa4125_16500.
(3) 2-Dehydro-3-deoxy-6-phospho-D-galactonate <=> D-Glyceraldehyde 3-phosphate. 2-Dehydro-3-deoxy-6-phospho-D-galactonate <=> Pyruvate + D-Glyceraldehyde 3-phosphate (R01064, EC 4.1.2.21). Catalysed by 2-dehydro-3-deoxyphosphogalactonate aldolase: Sa4125_16490.
(4) D-Glyceraldehyde 3-phosphate <=> 3-Phospho-D-glyceroyl phosphate. Reaction R01061 (gapA), as in step 3 of reaction sequence 2.
(5) 3-Phospho-D-glyceroyl phosphate <=> 3-Phospho-D-glycerate. Reaction R01512 (pgk), as in step 2 of reaction sequence 2.

[Reaction sequence 77 (genes listed for only part of it)]
(1) D-Glucose 1-phosphate <=> CDP-glucose. CTP + D-Glucose 1-phosphate <=> Diphosphate + CDP-glucose (R00956, EC 2.7.7.33). Catalysed by glucose-1-phosphate cytidylyltransferase: gcd1_1 (Sa4125_04870).
(2) CDP-glucose <=> CDP-4-dehydro-6-deoxy-D-glucose. CDP-glucose <=> CDP-4-dehydro-6-deoxy-D-glucose + H2O (R02426, EC 4.2.1.45). Catalysed by CDP-glucose 4,6-dehydratase: rfbG (Sa4125_04880).
(3) CDP-4-dehydro-6-deoxy-D-glucose <=> CDP-4-dehydro-3,6-dideoxy-D-glucose. CDP-4-dehydro-3,6-dideoxy-D-glucose + NAD+ + H2O <=> CDP-4-dehydro-6-deoxy-D-glucose + NADH + H+ (R03391, EC 1.17.1.1). Catalysed by CDP-4-dehydro-6-deoxyglucose reductase, E1: rfbH (Sa4125_04890). Alternatively: CDP-4-dehydro-3,6-dideoxy-D-glucose + NADP+ + H2O <=> CDP-4-dehydro-6-deoxy-D-glucose + NADPH + H+ (R03392, EC 1.17.1.1). Catalysed by CDP-4-dehydro-6-deoxyglucose reductase, E1: rfbH.
(4) CDP-4-dehydro-3,6-dideoxy-D-glucose <=> CDP-abequose. Reaction R08711. No gene is listed for this step.

[Reaction sequence 78 (genes listed for only part of it)]
(1) L-Methionine <=> S-Adenosyl-L-methionine. Orthophosphate + Diphosphate + S-Adenosyl-L-methionine <=> ATP + L-Methionine + H2O (R00177, EC 2.5.1.6). Catalysed by S-adenosylmethionine synthetase: metK (Sa4125_46210).
(2) S-Adenosyl-L-methionine <=> S-Adenosyl-L-homocysteine. S-Adenosyl-L-methionine + DNA cytosine <=> S-Adenosyl-L-homocysteine + 5-Methylcytosine in DNA (R04858, EC 2.1.1.37). Catalysed by DNA (cytosine-5)-methyltransferase 1: Sa4125_30440.
(3) S-Adenosyl-L-homocysteine <=> L-Homocysteine. S-Adenosyl-L-homocysteine + H2O <=> Adenosine + L-Homocysteine (R00192, EC 3.13.2.1). Catalysed by adenosylhomocysteinase: ahcY (Sa4125_45710).
(4) L-Serine + L-Homocysteine <=> L-Cystathionine. Reaction R01290. No gene is listed for this step.

[Reaction sequence 79 (genes listed for only part of it)]
(1) D-Ribulose 5-phosphate <=> D-Arabinose 5-phosphate. D-Arabinose 5-phosphate <=> D-Ribulose 5-phosphate (R01530, EC 5.3.1.13). Catalysed by arabinose-5-phosphate isomerase: Sa4125_15650.
(2) D-Arabinose 5-phosphate <=> 3-Deoxy-D-manno-octulosonate 8-phosphate. 3-Deoxy-D-manno-octulosonate 8-phosphate + Orthophosphate <=> Phosphoenolpyruvate + D-Arabinose 5-phosphate + H2O (R03254, EC 2.5.1.55). Catalysed by 2-dehydro-3-deoxyphosphooctonate aldolase (KDO 8-P synthase): kdsA (Sa4125_15630).
(3) 3-Deoxy-D-manno-octulosonate 8-phosphate <=> 3-Deoxy-D-manno-octulosonate. Reaction R03350. No gene is listed for this step.
(4) 3-Deoxy-D-manno-octulosonate <=> CMP-3-deoxy-D-manno-octulosonate. CTP + 3-Deoxy-D-manno-octulosonate <=> Diphosphate + CMP-3-deoxy-D-manno-octulosonate (R03351, EC 2.7.7.38). Catalysed by 3-deoxy-manno-octulosonate cytidylyltransferase (CMP-KDO synthetase): kdsB (Sa4125_02130).

[Reaction sequence 80 (genes listed for only part of it)]
(1) L-Valine <=> 3-Methyl-2-oxobutanoic acid. Reaction R01214 (Sa4125_33420, Sa4125_35380), as in step 5 of reaction sequence 5.
(2) 3-Methyl-2-oxobutanoic acid <=> 2-Dehydropantoate. 5,10-Methylenetetrahydrofolate + 3-Methyl-2-oxobutanoic acid + H2O <=> Tetrahydrofolate + 2-Dehydropantoate (R01226, EC 2.1.2.11). Catalysed by 3-methyl-2-oxobutanoate hydroxymethyltransferase: panB3 (Sa4125_13790).
(3) 2-Dehydropantoate <=> (R)-Pantoate. Reaction R02472. No gene is listed for this step.
(4) New starting compound: L-Aspartate <=> beta-Alanine. Reaction R00489. No gene is listed for this step.
(5) (R)-Pantoate + beta-Alanine <=> Pantothenate. ATP + (R)-Pantoate + beta-Alanine <=> AMP + Diphosphate + Pantothenate (R02473, EC 6.3.2.1). Catalysed by pantoate--beta-alanine ligase: panC (Sa4125_13780).

[Reaction sequence 81 (genes listed for only part of it)]
(1) Pyruvate <=> (R)-2-Methylmalate. Reaction R07399. No gene is listed for this step.
(2) (R)-2-Methylmalate <=> 2-Methylmaleate. (R)-2-Methylmalate <=> 2-Methylmaleate + H2O (R03896, EC 4.2.1.35). Catalysed by 3-isopropylmalate/(R)-2-methylmalate dehydratase large subunit: leuC; 3-isopropylmalate/(R)-2-methylmalate dehydratase small subunit: leuD.
(3) 2-Methylmaleate <=> D-erythro-3-Methylmalate. 2-Methylmaleate + H2O <=> D-erythro-3-Methylmalate (R03898, EC 4.2.1.35). Catalysed by 3-isopropylmalate/(R)-2-methylmalate dehydratase large subunit: leuC; 3-isopropylmalate/(R)-2-methylmalate dehydratase small subunit: leuD.
(4) D-erythro-3-Methylmalate <=> 2-Oxobutanoate. 2-Oxobutanoate + CO2 + NADH + H+ <=> D-erythro-3-Methylmalate + NAD+ (R00994, EC 1.1.1.85). Catalysed by 3-isopropylmalate dehydrogenase: Sa4125_08840, leuB.

[Reaction sequence 82 (genes listed for only part of it)]
(1) Glycine + Lipoylprotein <=> [Protein]-S8-aminomethyldihydrolipoyllysine + CO2. Reaction R03425. No gene is listed for this step.
(2) [Protein]-S8-aminomethyldihydrolipoyllysine + Tetrahydrofolate <=> Dihydrolipoylprotein + 5,10-Methylenetetrahydrofolate + Ammonia (R04125, EC 2.1.2.10). Catalysed by glycine cleavage system T protein (aminomethyltransferase): Sa4125_10140, Sa4125_10160.
(3) Dihydrolipoylprotein <=> Lipoylprotein. Dihydrolipoylprotein + NAD+ <=> Lipoylprotein + NADH + H+ (R03815, EC 1.8.1.4). Catalysed by dihydrolipoyl dehydrogenase: lpdA1, lpdA2.
(4) From the substrate of step 2: Glycine + Tetrahydrofolate <=> Ammonia + 5,10-Methylenetetrahydrofolate. Reaction R01221 (lpdA1, lpdA2, Sa4125_10140, Sa4125_10160), as in step 10 of reaction sequence 53.

[Reaction sequence 83 (genes listed for only part of it)]
(1) Hydroxyproline <=> cis-4-Hydroxy-D-proline (R03296, EC 5.1.1.8). Catalysed by 4-hydroxyproline epimerase: Sa4125_27950.
(2) cis-4-Hydroxy-D-proline <=> 1-Pyrroline-4-hydroxy-2-carboxylate. Reaction R11428. No gene is listed for this step.
(3) 1-Pyrroline-4-hydroxy-2-carboxylate <=> 2,5-Dioxopentanoate. 1-Pyrroline-4-hydroxy-2-carboxylate + H2O <=> 2,5-Dioxopentanoate + Ammonia (R02280, EC 3.5.4.22). Catalysed by 1-pyrroline-4-hydroxy-2-carboxylate deaminase: Sa4125_27930.
(4) 2,5-Dioxopentanoate <=> 2-Oxoglutarate. 2,5-Dioxopentanoate + NADP+ + H2O <=> 2-Oxoglutarate + NADPH + H+ (R00264, EC 1.2.1.26). Catalysed by 2,5-dioxopentanoate dehydrogenase: Sa4125_16190.

[Reaction sequence 84 (genes listed for only part of it)]
(1) 5-(2-Hydroxyethyl)-4-methylthiazole <=> 4-Methyl-5-(2-phosphooxyethyl)thiazole. Reaction R04448. No gene is listed for this step.
(2) New starting compound: 4-Amino-5-hydroxymethyl-2-methylpyrimidine <=> 4-Amino-2-methyl-5-(phosphooxymethyl)pyrimidine. ATP + 4-Amino-5-hydroxymethyl-2-methylpyrimidine <=> ADP + 4-Amino-2-methyl-5-(phosphooxymethyl)pyrimidine (R03471, EC 2.7.1.49). Catalysed by hydroxymethylpyrimidine/phosphomethylpyrimidine kinase: Sa4125_28180.
(3) 4-Amino-2-methyl-5-(phosphooxymethyl)pyrimidine <=> 4-Amino-5-hydroxymethyl-2-methylpyrimidine diphosphate. Reaction R04509 (Sa4125_28180), as in step 7 of reaction sequence 70.
(4) 4-Amino-5-hydroxymethyl-2-methylpyrimidine diphosphate + 4-Methyl-5-(2-phosphooxyethyl)thiazole <=> Thiamin monophosphate. 4-Amino-5-hydroxymethyl-2-methylpyrimidine diphosphate + 4-Methyl-5-(2-phosphooxyethyl)thiazole <=> Diphosphate + Thiamin monophosphate (R03223, EC 2.5.1.3). Catalysed by thiamine-phosphate pyrophosphorylase: thiE_1, thiE_2.

[Reaction sequence 85 (genes listed for only part of it)]
(1) 1,6-Anhydro-N-acetyl-beta-muramate <=> N-Acetylmuramic acid 6-phosphate. ATP + 1,6-Anhydro-N-acetyl-beta-muramate + H2O <=> ADP + N-Acetylmuramic acid 6-phosphate (R12755, EC 2.7.1.170). Catalysed by anhydro-N-acetylmuramic acid kinase: anmK (Sa4125_20570).
(2) N-Acetylmuramic acid 6-phosphate <=> N-Acetylmuramate. Reaction R11785. No gene is listed for this step.
(3) N-Acetylmuramate <=> N-Acetylmuramic acid alpha-1-phosphate. N-Acetylmuramate + ATP <=> N-Acetylmuramic acid alpha-1-phosphate + ADP (R11024, EC 2.7.1.221). Catalysed by N-acetylmuramate 1-kinase: Sa4125_45690.
(4) N-Acetylmuramic acid alpha-1-phosphate <=> UDP-N-acetylmuramate. N-Acetylmuramic acid alpha-1-phosphate + UTP <=> UDP-N-acetylmuramate + Diphosphate (R11025, EC 2.7.7.99). Catalysed by N-acetyl-alpha-D-muramate 1-phosphate uridylyltransferase: galF (Sa4125_45680).

[Reaction sequence 86 (genes listed for only part of it)]
(1) L-Arginine <=> Agmatine. Reaction R00566. No gene is listed for this step.
(2) Agmatine <=> Putrescine. Agmatine + H2O <=> Putrescine + Urea (R01157, EC 3.5.3.11). Catalysed by agmatinase: speB2 (Sa4125_09910), Sa4125_16340.
(3) New starting compound: S-Adenosyl-L-methionine <=> S-Adenosylmethioninamine. S-Adenosyl-L-methionine + H+ <=> S-Adenosylmethioninamine + CO2 (R00178, EC 4.1.1.50). Catalysed by S-adenosylmethionine decarboxylase: Sa4125_28280.
(4) S-Adenosylmethioninamine + Putrescine <=> Spermidine. Reaction R01920. No gene is listed for this step.

[Reaction sequence 87 (genes listed for only part of it)]
(1) D-Galactose <=> alpha-D-Galactose (R10619, EC 5.1.3.3). Catalysed by aldose 1-epimerase: Sa4125_01500.
(2) alpha-D-Galactose <=> alpha-D-Galactose 1-phosphate. Reaction R01092. No gene is listed for this step.
(3) alpha-D-Galactose 1-phosphate + UDP-glucose <=> UDP-alpha-D-galactose + D-Glucose 1-phosphate. Reaction R00955. No gene is listed for this step.
(4) UDP-alpha-D-galactose <=> UDP-glucose. UDP-glucose <=> UDP-alpha-D-galactose (R00291, EC 5.1.3.2). Catalysed by UDP-glucose 4-epimerase: Sa4125_09610.

[Reaction sequence 88 (genes listed for only part of it)]
(1) D-Arginine <=> 5-Guanidino-2-oxopentanoate. Reaction R11018. No gene is listed for this step.
(2) 5-Guanidino-2-oxopentanoate <=> L-Arginine. 5-Guanidino-2-oxopentanoate + NADH + H+ + Ammonia <=> L-Arginine + NAD+ + H2O (R11031, EC 1.4.1.25). Catalysed by L-arginine dehydrogenase: dauB (Sa4125_45440). Alternatively: 5-Guanidino-2-oxopentanoate + NADPH + H+ + Ammonia <=> L-Arginine + NADP+ + H2O (R11032, EC 1.4.1.25). Catalysed by L-arginine dehydrogenase: dauB.

[Reaction sequence 89 (genes listed for only part of it)]
(1) Sedoheptulose 7-phosphate <=> D-glycero-alpha-D-manno-Heptose 7-phosphate (R09769, EC 5.3.1.28). Catalysed by D-sedoheptulose 7-phosphate isomerase: gmhA (Sa4125_14730).
(2) D-glycero-alpha-D-manno-Heptose 7-phosphate <=> D-glycero-alpha-D-manno-Heptose 1,7-bisphosphate. Reaction R09770. No gene is listed for this step.
(3) D-glycero-alpha-D-manno-Heptose 1,7-bisphosphate <=> D-glycero-alpha-D-manno-Heptose 1-phosphate. D-glycero-alpha-D-manno-Heptose 1,7-bisphosphate + H2O <=> D-glycero-alpha-D-manno-Heptose 1-phosphate + Orthophosphate (R09771, EC 3.1.3.83). Catalysed by D-glycero-D-manno-heptose 1,7-bisphosphate phosphatase: Sa4125_14550.
(4) D-glycero-alpha-D-manno-Heptose 1-phosphate <=> GDP-D-glycero-alpha-D-manno-heptose. Reaction R09772. No gene is listed for this step.

[Reaction sequence 90 (genes listed for only part of it)]
(1) UDP-N-acetyl-alpha-D-glucosamine <=> UDP-N-acetyl-2-amino-2-deoxy-D-glucuronate. UDP-N-acetyl-alpha-D-glucosamine + 2 NAD+ + H2O <=> UDP-N-acetyl-2-amino-2-deoxy-D-glucuronate + 2 NADH + 2 H+ (R00421, EC 1.1.1.136). Catalysed by UDP-N-acetyl-D-glucosamine/UDP-N-acetyl-D-galactosamine dehydrogenase: wbpO (Sa4125_37420).
(2) UDP-N-acetyl-2-amino-2-deoxy-D-glucuronate <=> UDP-N-acetyl-D-galactosaminuronic acid. Reaction R08706. No gene is listed for this step.
(3) From the substrate of step 1: UDP-N-acetyl-alpha-D-glucosamine <=> UDP-N-acetyl-D-galactosamine. Reaction R00418. No gene is listed for this step.
(4) UDP-N-acetyl-D-galactosamine <=> UDP-N-acetyl-D-galactosaminuronic acid. UDP-N-acetyl-D-galactosamine + 2 NAD+ + H2O <=> UDP-N-acetyl-D-galactosaminuronic acid + 2 NADH + 2 H+ (R06894, EC 1.1.1.-). Catalysed by UDP-N-acetyl-D-glucosamine/UDP-N-acetyl-D-galactosamine dehydrogenase: wbpO.

[Reaction sequence 91 (genes listed for only part of it)]
(1) S,S-Dimethyl-beta-propiothetin <=> 3-(Methylthio)propanoate. Reaction R10333. No gene is listed for this step.
(2) 3-(Methylthio)propanoate <=> 3-(Methylthio)propanoyl-CoA. ATP + 3-(Methylthio)propanoate + CoA <=> AMP + Diphosphate + 3-(Methylthio)propanoyl-CoA (R10820, EC 6.2.1.44). Catalysed by 3-(methylthio)propionyl---CoA ligase: Sa4125_06620, Sa4125_36170.
(3) 3-(Methylthio)propanoyl-CoA <=> 3-(Methylthio)acryloyl-CoA. 3-(Methylthio)propanoyl-CoA + Acceptor <=> 3-(Methylthio)acryloyl-CoA + Reduced acceptor (R11130, EC 1.3.99.41). Catalysed by 3-(methylsulfanyl)propanoyl-CoA dehydrogenase: Sa4125_06150, Sa4125_07340.
(4) 3-(Methylthio)acryloyl-CoA <=> Methanethiol + Acetaldehyde. Reaction R10936. No gene is listed for this step.

[Reaction sequence 92 (genes listed for only part of it)]
(1) Lycopene <=> gamma-Carotene. Reaction R05341. No gene is listed for this step.
(2) gamma-Carotene <=> beta-Carotene. Reaction R03824. No gene is listed for this step.
(3) beta-Carotene => beta-Cryptoxanthin. beta-Carotene + 2 Reduced ferredoxin + H+ + Oxygen <=> beta-Cryptoxanthin + 2 Oxidized ferredoxin + H2O (R07558, EC 1.14.15.24). Catalysed by beta-carotene 3-hydroxylase: Sa4125_04020.
(4) beta-Cryptoxanthin => Zeaxanthin. beta-Cryptoxanthin + 2 Reduced ferredoxin + H+ + Oxygen <=> Zeaxanthin + 2 Oxidized ferredoxin + H2O (R07559, EC 1.14.15.24). Catalysed by beta-carotene 3-hydroxylase: Sa4125_04020.

[Further reactions]
- 3-Hydroxypropionyl-CoA <=> Propenoyl-CoA. 3-Hydroxypropionyl-CoA <=> Propenoyl-CoA + H2O (R03045, EC 4.2.1.17). Catalysed by enoyl-CoA hydratase: Sa4125_46890; 3-hydroxyacyl-CoA dehydrogenase / enoyl-CoA hydratase / 3-hydroxybutyryl-CoA epimerase: fadB.
- Propenoyl-CoA <=> Propanoyl-CoA. Propanoyl-CoA + NADP+ <=> Propenoyl-CoA + NADPH + H+ (R00919, EC 1.3.1.-). Catalysed by acrylyl-CoA reductase (NADPH): Sa4125_45980.
- Pyruvate <=> Oxaloacetate. ATP + Pyruvate + HCO3- <=> ADP + Orthophosphate + Oxaloacetate (R00344, EC 6.4.1.1). Catalysed by pyruvate carboxylase: Sa4125_37900.
- Acetoacetyl-CoA <=> (R)-3-Hydroxybutanoyl-CoA. (R)-3-Hydroxybutanoyl-CoA + NADP+ <=> Acetoacetyl-CoA + NADPH + H+ (R01977, EC 1.1.1.36). Catalysed by acetoacetyl-CoA reductase: Sa4125_37750.
- (2S)-Ethylmalonyl-CoA <=> (2R)-Ethylmalonyl-CoA (R09979, EC 5.1.99.1). Catalysed by methylmalonyl-CoA/ethylmalonyl-CoA epimerase: Sa4125_20040.
- 2-Oxoglutarate <=> L-Glutamate. L-Glutamate + NADP+ + H2O <=> 2-Oxoglutarate + Ammonia + NADPH + H+ (R00248, EC 1.4.1.13). Catalysed by glutamate synthase (NADPH) large chain: Sa4125_10340; glutamate synthase (NADPH) small chain: Sa4125_10360.
- 5'-Methylthioadenosine <=> 5-Methylthio-D-ribose. 5'-Methylthioadenosine + H2O <=> Adenine + 5-Methylthio-D-ribose (R01401, EC 3.2.2.9). Catalysed by adenosylhomocysteine nucleosidase: Sa4125_05790.
- 5'-Methylthioadenosine <=> S-Methyl-5-thio-D-ribose 1-phosphate. 5'-Methylthioadenosine + Orthophosphate <=> Adenine + S-Methyl-5-thio-D-ribose 1-phosphate (R01402, EC 2.4.2.28). Catalysed by purine-nucleoside/S-methyl-5'-thioadenosine phosphorylase / adenosine deaminase: Sa4125_33540.
- Phosphoenolpyruvate <=> Pyruvate. ATP + Pyruvate <=> ADP + Phosphoenolpyruvate (R00200, EC 2.7.1.40). Catalysed by pyruvate kinase: Sa4125_10550.
- D-Lysine <=> 6-Amino-2-oxohexanoate (R13034). Catalysed by D-lysine oxidase: Sa4125_41300.
- L-Pipecolate <=> (S)-2,3,4,5-Tetrahydropyridine-2-carboxylate. (S)-2,3,4,5-Tetrahydropyridine-2-carboxylate <=> L-Pipecolate (R08414). Catalysed by L-pipecolate oxidase: ordL (Sa4125_07010).
- D-Glycerate <=> 2-Phospho-D-glycerate. D-Glycerate + ATP <=> 2-Phospho-D-glycerate + ADP (R08572, EC 2.7.1.165). Catalysed by glycerate 2-kinase: Sa4125_03960.
- Demethylmenaquinol <=> Menaquinol. Demethylmenaquinol + S-Adenosyl-L-methionine <=> Menaquinol + S-Adenosyl-L-homocysteine (R09736, EC 2.1.1.163). Catalysed by demethylmenaquinone methyltransferase / 2-methoxy-6-polyprenyl-1,4-benzoquinol methylase: ubiE.
- Xylitol <=> D-Xylulose. Xylitol + NAD+ <=> D-Xylulose + NADH + H+ (R01896, EC 1.1.1.9). Catalysed by D-xylulose reductase: Sa4125_08210, Sa4125_19590.
- D-Xylulose <=> D-Xylulose 5-phosphate. ATP + D-Xylulose <=> ADP + D-Xylulose 5-phosphate (R01639, EC 2.7.1.17). Catalysed by xylulokinase: xylB (Sa4125_14400).
- trans-Cinnamate <=> cis-3-(3-Carboxyethenyl)-3,5-cyclohexadiene-1,2-diol. trans-Cinnamate + Oxygen + NADH + H+ <=> cis-3-(3-Carboxyethenyl)-3,5-cyclohexadiene-1,2-diol + NAD+ (R06783, EC 1.14.12.19). Catalysed by 3-phenylpropionate/trans-cinnamate dioxygenase ferredoxin reductase component: Sa4125_35220.
- 5-Carboxy-2-pentenoyl-CoA <=> (3S)-3-Hydroxyadipyl-CoA. 5-Carboxy-2-pentenoyl-CoA + H2O <=> (3S)-3-Hydroxyadipyl-CoA (R06942, EC 4.2.1.17). Catalysed by enoyl-CoA hydratase: Sa4125_46890; 3-hydroxyacyl-CoA dehydrogenase / enoyl-CoA hydratase / 3-hydroxybutyryl-CoA epimerase: fadB.
- (3S)-3-Hydroxyadipyl-CoA <=> 3-Oxoadipyl-CoA. (3S)-3-Hydroxyadipyl-CoA + NAD+ <=> 3-Oxoadipyl-CoA + NADH + H+ (R06941, EC 1.1.1.157, 1.1.1.35). Catalysed by 3-hydroxybutyryl-CoA dehydrogenase: Sa4125_36950; 3-hydroxyacyl-CoA dehydrogenase / enoyl-CoA hydratase / 3-hydroxybutyryl-CoA epimerase: fadB.
- Coproporphyrin III <=> Fe-coproporphyrin III. Fe-coproporphyrin III + 2 H+ <=> Coproporphyrin III + Fe2+ (R11329, EC 4.99.1.9). Catalysed by protoporphyrin/coproporphyrin ferrochelatase: hemH.
- Nicotinate D-ribonucleotide <=> Deamino-NAD+. ATP + Nicotinate D-ribonucleotide <=> Diphosphate + Deamino-NAD+ (R03005, EC 2.7.7.18). Catalysed by nicotinate-nucleotide adenylyltransferase: nadD (Sa4125_41470).
- Deamino-NAD+ <=> NAD+. ATP + Deamino-NAD+ + Ammonia <=> AMP + Diphosphate + NAD+ (R00189, EC 6.3.1.5). Catalysed by NAD+ synthase: nadE (Sa4125_26530).
- L-Leucine <=> 4-Methyl-2-oxopentanoate. L-Leucine + 2-Oxoglutarate <=> 4-Methyl-2-oxopentanoate + L-Glutamate (R01090, EC 2.6.1.42). Catalysed by branched-chain amino acid aminotransferase: Sa4125_33420, Sa4125_35380.
- L-Galactose <=> L-Galactono-1,4-lactone. L-Galactose + NAD+ <=> L-Galactono-1,4-lactone + NADH + H+ (R07675, EC 1.1.1.122). Catalysed by D-threo-aldose 1-dehydrogenase: fdh (Sa4125_45390), Sa4125_45510.
- Oxaloacetate <=> L-Aspartate. L-Aspartate + 2-Oxoglutarate <=> Oxaloacetate + L-Glutamate (R00355, EC 2.6.1.1). Catalysed by aspartate aminotransferase: aatA (Sa4125_33230).
- CO2 <=> Formylmethanofuran. Formylmethanofuran + 2 Oxidized ferredoxin + H2O <=> Methanofuran + 2 Reduced ferredoxin + CO2 + 2 H+ (R03015, EC 1.2.7.12). Catalysed by formylmethanofuran dehydrogenase subunit A: Sa4125_38470.
- Formylmethanofuran <=> 5-Formyl-5,6,7,8-tetrahydromethanopterin. Formylmethanofuran + 5,6,7,8-Tetrahydromethanopterin <=> Methanofuran + 5-Formyl-5,6,7,8-tetrahydromethanopterin (R03390, EC 2.3.1.101). Catalysed by formylmethanofuran--tetrahydromethanopterin N-formyltransferase: ffsA (Sa4125_38460).
- 5-Formyl-5,6,7,8-tetrahydromethanopterin <=> 5,10-Methenyltetrahydromethanopterin. 5,10-Methenyltetrahydromethanopterin + H2O <=> 5-Formyl-5,6,7,8-tetrahydromethanopterin + H+ (R03464, EC 3.5.4.27). Catalysed by methenyltetrahydromethanopterin cyclohydrolase: mch (Sa4125_38530).
- Glycine <=> 5-Aminolevulinate. Succinyl-CoA + Glycine <=> 5-Aminolevulinate + CoA + CO2 (R00830, EC 2.3.1.37). Catalysed by 5-aminolevulinate synthase: Sa4125_09600, hemA (Sa4125_27660).
- Sirohydrochlorin <=> Siroheme. Siroheme + 2 H+ <=> Fe2+ + Sirohydrochlorin (R02864, EC 4.99.1.4). Catalysed by uroporphyrin-III C-methyltransferase / precorrin-2 dehydrogenase / sirohydrochlorin ferrochelatase: cysG_1, cysG_2.
- N-Acetyl-L-citrulline <=> L-Citrulline. N-Acetyl-L-citrulline + H2O <=> Acetate + L-Citrulline (R09107, EC 3.5.1.16). Catalysed by acetylornithine deacetylase: Sa4125_24400, Sa4125_40480.
- Anthraniloyl-CoA <=> 2-Methylquinolin-4-ol. Anthraniloyl-CoA + 2 Malonyl-CoA <=> 2-Methylquinolin-4-ol + 3 CO2 + 3 CoA (R12049, EC 2.3.1.-). Catalysed by acyl carrier protein: acpP (Sa4125_15800).
- Indoleglycerol phosphate <=> Indole. Indoleglycerol phosphate <=> Indole + D-Glyceraldehyde 3-phosphate (R02340, EC 4.2.1.20). Catalysed by tryptophan synthase alpha chain: trpA; tryptophan synthase beta chain: trpB.
- 7-Cyano-7-carbaguanine <=> 7-Aminomethyl-7-carbaguanine. 7-Aminomethyl-7-carbaguanine + 2 NADP+ <=> 7-Cyano-7-carbaguanine + 2 NADPH + 2 H+ (R07605, EC 1.7.1.13). Catalysed by 7-cyano-7-deazaguanine reductase: queF (Sa4125_08230).
- Acetate <=> Acetyl phosphate. ATP + Acetate <=> ADP + Acetyl phosphate (R00315, EC 2.7.2.1). Catalysed by acetate kinase: ackA (Sa4125_29050).
- Acetate <=> Acetyl-CoA. ATP + Acetate + CoA <=> AMP + Diphosphate + Acetyl-CoA (R00235, EC 6.2.1.1). Catalysed by acetyl-CoA synthetase: acsA (Sa4125_43800).
- L-Gulonate <=> L-Gulono-1,4-lactone. L-Gulono-1,4-lactone + H2O <=> L-Gulonate (R02933, EC 3.1.1.17). Catalysed by gluconolactonase: Sa4125_44650.
- 5,10-Methylenetetrahydrofolate <=> 5-Methyltetrahydrofolate. 5-Methyltetrahydrofolate + NAD+ <=> 5,10-Methylenetetrahydrofolate + NADH + H+ (R07168, EC 1.5.1.54). Catalysed by methylenetetrahydrofolate reductase (NADH): Sa4125_31550.
- 5-Aminopentanal <=> 5-Aminopentanoate. 5-Aminopentanal + NAD+ + H2O <=> 5-Aminopentanoate + NADH + H+ (R12215, EC 1.2.1.19). Catalysed by aminobutyraldehyde dehydrogenase: Sa4125_28920.
- Thiamin monophosphate <=> Thiamine. Thiamin monophosphate + H2O <=> Thiamine + Orthophosphate (R02135, EC 3.1.3.1, 3.1.3.100). Catalysed by alkaline phosphatase: phoA; ribosome biogenesis GTPase / thiamine phosphate phosphatase: rsgA (Sa4125_44680).
- Thiamine <=> Thiamin diphosphate. ATP + Thiamine <=> AMP + Thiamin diphosphate (R00619, EC 2.7.6.2). Catalysed by thiamine pyrophosphokinase: Sa4125_37640.
- Nicotinate <=> 6-Hydroxynicotinate. Nicotinate + H2O + 2 Ferricytochrome <=> 6-Hydroxynicotinate + 2 Ferrocytochrome + 2 H+ (R09473, EC 1.17.2.1). Catalysed by nicotinate dehydrogenase subunit A: Sa4125_40740; nicotinate dehydrogenase subunit B: Sa4125_40750.
- Maleic acid <=> Fumarate (R01087, EC 5.2.1.1). Catalysed by maleate isomerase: Sa4125_26760.
- L-Threonine <=> 2-Oxobutanoate. L-Threonine <=> 2-Oxobutanoate + Ammonia (R00996, EC 4.3.1.19). Catalysed by threonine dehydratase: ilvA, Sa4125_45410.
- S-Adenosyl-L-homocysteine <=> S-Ribosyl-L-homocysteine. S-Adenosyl-L-homocysteine + H2O <=> S-Ribosyl-L-homocysteine + Adenine (R00194, EC 3.2.2.9). Catalysed by adenosylhomocysteine nucleosidase: Sa4125_05790.
- [5-(Aminomethyl)furan-3-yl]methyl diphosphate + gamma-Glutamyltyramine <=> (4-{4-[2-(gamma-L-Glutamylamino)ethyl]phenoxymethyl}furan-2-yl)methanamine. [5-(Aminomethyl)furan-3-yl]methyl diphosphate + gamma-Glutamyltyramine <=> (4-{4-[2-(gamma-L-Glutamylamino)ethyl]phenoxymethyl}furan-2-yl)methanamine + Diphosphate (R11040, EC 2.5.1.131). Catalysed by (4-(4-[2-(gamma-L-glutamylamino)ethyl]phenoxymethyl)furan-2-yl)methanamine synthase: Sa4125_38580.
- Ammonia <=> L-Glutamine. ATP + L-Glutamate + Ammonia <=> ADP + Orthophosphate + L-Glutamine (R00253, EC 6.3.1.2). Catalysed by glutamine synthetase: Sa4125_03240, glnA (Sa4125_10760), Sa4125_11510, glnA3 (Sa4125_22430).
- Very-long-chain acyl-CoA <=> Very-long-chain alpha-carboxyacyl-CoA. ATP + Very-long-chain acyl-CoA + HCO3- <=> ADP + Orthophosphate + Very-long-chain alpha-carboxyacyl-CoA (R13256, EC 6.4.1.-). Catalysed by acetyl-CoA/propionyl-CoA/long-chain acyl-CoA carboxylase, biotin carboxylase, biotin carboxyl carrier protein: Sa4125_47170.
- (2R)-3-Sulfolactate <=> 3-Sulfopyruvate. (2R)-3-Sulfolactate + NAD+ <=> 3-Sulfopyruvate + NADH + H+ (R07136, EC 1.1.1.37). Catalysed by malate dehydrogenase: mdh.
- Sedoheptulose 7-phosphate <=> D-glycero-beta-D-manno-Heptose 7-phosphate (R05645, EC 5.3.1.28). Catalysed by D-sedoheptulose 7-phosphate isomerase: gmhA.
- D-glycero-beta-D-manno-Heptose 1,7-bisphosphate <=> D-glycero-beta-D-manno-Heptose 1-phosphate. D-glycero-beta-D-manno-Heptose 1,7-bisphosphate + H2O <=> D-glycero-beta-D-manno-Heptose 1-phosphate + Orthophosphate (R05647, EC 3.1.3.82). Catalysed by D-glycero-D-manno-heptose 1,7-bisphosphate phosphatase: Sa4125_14550.
- L-Tyrosine <=> 3-(4-Hydroxyphenyl)pyruvate. L-Tyrosine + 2-Oxoglutarate <=> 3-(4-Hydroxyphenyl)pyruvate + L-Glutamate (R00734, EC 2.6.1.1, 2.6.1.9). Catalysed by aspartate aminotransferase: aatA; histidinol-phosphate aminotransferase: Sa4125_13000, hisC.
- 3-Oxopropanoate <=> Acetyl-CoA. 3-Oxopropanoate + CoA + NAD+ <=> Acetyl-CoA + CO2 + NADH + H+ (R00705, EC 1.2.1.18, 1.2.1.27). Catalysed by malonate-semialdehyde dehydrogenase (acetylating) / methylmalonate-semialdehyde dehydrogenase: Sa4125_01450.
- 3-Oxopropanoate <=> Acetyl-CoA. 3-Oxopropanoate + CoA + NADP+ <=> Acetyl-CoA + CO2 + NADPH + H+ (R00706, EC 1.2.1.18). Catalysed by malonate-semialdehyde dehydrogenase (acetylating) / methylmalonate-semialdehyde dehydrogenase: Sa4125_01450.
- D-Galacturonate <=> D-Tagaturonate (R01983, EC 5.3.1.12). Catalysed by glucuronate isomerase: uxaC.
- Acetoacetate <=> (R)-3-Hydroxybutanoate. (R)-3-Hydroxybutanoate + NAD+ <=> Acetoacetate + NADH + H+ (R01361, EC 1.1.1.30). Catalysed by 3-hydroxybutyrate dehydrogenase: Sa4125_01130.
- Uracil <=> (Z)-3-Ureidoacrylate peracid. Uracil + Reduced FMN + Oxygen <=> (Z)-3-Ureidoacrylate peracid + FMN (R09936, EC 1.14.99.46). Catalysed by flavin reductase: rutF (Sa4125_02740).
- dTDP-glucose <=> dTDP-4-oxo-6-deoxy-D-glucose. dTDP-glucose <=> dTDP-4-oxo-6-deoxy-D-glucose + H2O (R06513, EC 4.2.1.46). Catalysed by dTDP-glucose 4,6-dehydratase: rfbB (Sa4125_14720).
- UDP-2-acetamido-2-deoxy-alpha-D-ribo-hex-3-uluronate <=> UDP-2-acetamido-3-amino-2,3-dideoxy-alpha-D-glucuronate. UDP-2-acetamido-2-deoxy-alpha-D-ribo-hex-3-uluronate + L-Glutamate <=> UDP-2-acetamido-3-amino-2,3-dideoxy-alpha-D-glucuronate + 2-Oxoglutarate (R10141, EC 2.6.1.98). Catalysed by UDP-2-acetamido-2-deoxy-ribo-hexuluronate aminotransferase: Sa4125_15560.
- gamma-Carotene <=> 1'-Hydroxy-gamma-carotene. gamma-Carotene + H2O <=> 1'-Hydroxy-gamma-carotene (R07516, EC 4.2.1.131). Catalysed by carotenoid 1,2-hydratase: Sa4125_27800.
- 1'-Hydroxy-1',2'-dihydro-beta,psi-caroten-4'-one <=> Thiothece-474. 1'-Hydroxy-1',2'-dihydro-beta,psi-caroten-4'-one + S-Adenosyl-L-methionine <=> Thiothece-474 + S-Adenosyl-L-homocysteine (R12753, EC 2.1.1.210). Catalysed by demethylspheroidene O-methyltransferase: Sa4125_27770.
- 1D-myo-Inositol 3-phosphate <=> myo-Inositol. 1D-myo-Inositol 3-phosphate + H2O <=> myo-Inositol + Orthophosphate (R01187, EC 3.1.3.25). Catalysed by myo-inositol-1(or 4)-monophosphatase: Sa4125_03680, Sa4125_10660, Sa4125_18740.
- gamma-L-Glutamylputrescine <=> gamma-Glutamyl-gamma-aminobutyraldehyde. gamma-L-Glutamylputrescine + H2O + Oxygen <=> gamma-Glutamyl-gamma-aminobutyraldehyde + Ammonia + Hydrogen peroxide (R07415, EC 1.4.3.-). Catalysed by gamma-glutamylputrescine oxidase: Sa4125_10750.
- 6-Phospho-D-gluconate <=> 2-Dehydro-3-deoxy-6-phospho-D-gluconate. 6-Phospho-D-gluconate <=> 2-Dehydro-3-deoxy-6-phospho-D-gluconate + H2O (R02036, EC 4.2.1.12). Catalysed by phosphogluconate dehydratase: Sa4125_10720.
- 1-Acyl-sn-glycerol 3-phosphate <=> Phosphatidate. Phosphatidate + CoA <=> 1-Acyl-sn-glycerol 3-phosphate + Acyl-CoA (R02241, EC 2.3.1.51). Catalysed by 1-acyl-sn-glycerol-3-phosphate acyltransferase: Sa4125_36820.
- dTDP-4-dehydro-beta-L-rhamnose <=> dTDP-L-rhamnose. dTDP-L-rhamnose + NADP+ <=> dTDP-4-dehydro-beta-L-rhamnose + NADPH + H+ (R02777, EC 1.1.1.133). Catalysed by dTDP-4-dehydrorhamnose reductase: Sa4125_14890.
- (S)-1-Pyrroline-5-carboxylate <=> L-Proline. L-Proline + NAD+ <=> (S)-1-Pyrroline-5-carboxylate + NADH + H+ (R01248, EC 1.5.1.2). Catalysed by pyrroline-5-carboxylate reductase: proC.
- N(alpha)-Acetyl-L-2,4-diaminobutyrate <=> L-2,4-Diaminobutanoate. N(alpha)-Acetyl-L-2,4-diaminobutyrate + H2O <=> L-2,4-Diaminobutanoate + Acetate (R09801, EC 3.5.1.125). Catalysed by N2-acetyl-L-2,4-diaminobutanoate deacetylase: Sa4125_45400.
- alpha-Carotene <=> Zeinoxanthin. alpha-Carotene + 2 Reduced ferredoxin + H+ + Oxygen <=> Zeinoxanthin + 2 Oxidized ferredoxin + H2O (R07530, EC 1.14.15.24). Catalysed by beta-carotene 3-hydroxylase: Sa4125_04020.
- Canthaxanthin <=> Phoenicoxanthin. Canthaxanthin + 2 Reduced ferredoxin + H+ + Oxygen <=> Phoenicoxanthin + 2 Oxidized ferredoxin + H2O (R07568, EC 1.14.15.24). Catalysed by beta-carotene 3-hydroxylase: Sa4125_04020.
- Phoenicoxanthin <=> Astaxanthin. Phoenicoxanthin + 2 Reduced ferredoxin + H+ + Oxygen <=> Astaxanthin + 2 Oxidized ferredoxin + H2O (R07572, EC 1.14.15.24). Catalysed by beta-carotene 3-hydroxylase: Sa4125_04020.
- Prephenate <=> Phenylpyruvate. Prephenate <=> Phenylpyruvate + H2O + CO2 (R01373, EC 4.2.1.51). Catalysed by prephenate dehydratase: pheA (Sa4125_02140).

This pathway is Metabolic pathways - Aureimonas sp. SA4125.
KEGG pathway auz01100
